Purine and Pyrimidine Biosynthesis in Bacteroides stercoris ATCC 43183
Subsystem of Bacteroides stercoris ATCC 43183 (cgj-tang/MAMBO_MCMC_run), a genome-scale metabolic model of Bacteroides stercoris ATCC 43183. It holds 22 reactions and 26 genes.
The model file names no subsystems; reactions are grouped by the subsystem or pathway that their identifiers have in BiGG, VMH, KEGG or MetaCyc, so a group may be only a fragment of its pathway.

1. adenylosuccinate synthase (ADSS), EC 6.3.4.4
   L-aspartate(1-) + GTP + IMP → N6-(1,2-Dicarboxyethyl)-AMP + GDP + 2 H+ + phosphate  (cytosol)
   Genes: 449673.7.peg.1320

2. adenylsuccinate lyase (ADSL1r), EC 4.3.2.2
   N6-(1,2-Dicarboxyethyl)-AMP ⇌ AMP + Fumarate  (cytosol)
   Genes: 449673.7.peg.3382

3. adenylosuccinate lyase (ADSL2r), EC 4.3.2.2
   (S)-2-[5-Amino-1-(5-phospho-D-ribosyl)imidazole-4-carboxamido]succinate ⇌ 5-Amino-1-(5-Phospho-D-ribosyl)imidazole-4-carboxamide + Fumarate  (cytosol)
   Genes: 449673.7.peg.3382

4. phosphoribosylaminoimidazolecarboxamide formyltransferase (AICART), EC 2.1.2.3
   10-Formyltetrahydrofolate + 5-Amino-1-(5-Phospho-D-ribosyl)imidazole-4-carboxamide ⇌ 5-Formamido-1-(5-phospho-D-ribosyl)imidazole-4-carboxamide + 5,6,7,8-Tetrahydrofolate  (cytosol)
   Genes: 449673.7.peg.331

5. IMP cyclohydrolase (IMPC), EC 3.5.4.10
   H2O + IMP ⇌ 5-Formamido-1-(5-phospho-D-ribosyl)imidazole-4-carboxamide  (cytosol)
   Genes: 449673.7.peg.331

6. Fumarate dependent DHORD (DHORDfum), EC 1.3.98.1
   (S)-dihydroorotate + Fumarate → Orotate + Succinate  (cytosol)

7. aspartate carbamoyltransferase (ASPCT), EC 2.1.3.2
   L-aspartate(1-) + Carbamoyl phosphate → N-Carbamoyl-L-aspartate + H+ + phosphate  (cytosol)
   Genes: 449673.7.peg.1117

8. dihydroorotase (DHORTS), EC 3.5.2.3
   (S)-dihydroorotate + H2O ⇌ N-Carbamoyl-L-aspartate + H+  (cytosol)
   Genes: 449673.7.peg.1561

9. CTP synthase (glutamine) (CTPS2), EC 6.3.4.2
   ATP + L-glutamine + H2O + UTP → ADP + CTP + L-glutamate(1-) + 2 H+ + phosphate  (cytosol)
   Genes: 449673.7.peg.1088

10. dihydoorotic acid dehydrogenase (quinone8) (DHORD2), EC 1.3.5.2
   (S)-dihydroorotate + Ubiquinone-8 → Orotate + Ubiquinol-8  (cytosol)
   Genes: 0000000.0.peg.1269 and 0000000.0.peg.1270

11. dihydroorotic acid (menaquinone-8) (DHORD5), EC 1.3.5.2
   (S)-dihydroorotate + Menaquinone 8 → Menaquinol 8 + Orotate  (cytosol)
   Genes: 449673.7.peg.1269 and 449673.7.peg.1270

12. (S)-Dihydroorotateoxygen oxidoreductase (DHORDi), EC 1.3.3.1
   (S)-dihydroorotate + O2 → Hydrogen peroxide + Orotate  (cytosol)
   Genes: 0000000.0.peg.1269 and 0000000.0.peg.1270

13. GAR transformylase-T (GART), EC 2.1.2.-
   ATP + Formate + N1-(5-Phospho-D-ribosyl)glycinamide → ADP + N2-Formyl-N1-(5-phospho-D-ribosyl)glycinamide + H+ + phosphate  (cytosol)
   Genes: 0000000.0.peg.2476

14. phosphoribosylformylglycinamidine synthase (PRFGS), EC 1.1.1.21
   ATP + N2-Formyl-N1-(5-phospho-D-ribosyl)glycinamide + L-glutamine + H2O → ADP + 2-(Formamido)-N1-(5-phospho-D-ribosyl)acetamidine + L-glutamate(1-) + H+ + phosphate  (cytosol)
   Genes: 449673.7.peg.3035

15. phosphoribosylaminoimidazole synthase (PRAIS), EC 6.3.3.1
   ATP + 2-(Formamido)-N1-(5-phospho-D-ribosyl)acetamidine → ADP + 5-amino-1-(5-phospho-D-ribosyl)imidazole + 2 H+ + phosphate  (cytosol)
   Genes: 449673.7.peg.3190

16. glutamine phosphoribosyldiphosphate amidotransferase (GLUPRT), EC 2.4.2.14
   L-glutamine + H2O + 5-Phospho-alpha-D-ribose 1-diphosphate → L-glutamate(1-) + Diphosphate + 5-Phospho-beta-D-ribosylamine  (cytosol)
   Genes: 449673.7.peg.221 or 449673.7.peg.2514

17. IMP dehydrogenase (IMPD), EC 1.1.1.205
   H2O + IMP + NAD+ → H+ + NADH + Xanthosine 5'-phosphate  (cytosol)
   Genes: 449673.7.peg.3397

18. GMP synthase (GMPS2), EC 6.3.5.2
   ATP + L-glutamine + H2O + Xanthosine 5'-phosphate → AMP + L-glutamate(1-) + GMP + 2 H+ + Diphosphate  (cytosol)
   Genes: 449673.7.peg.3151

19. guanylate kinase (GMPdATP) (GK2), EC 2.7.4.8
   dATP + GMP ⇌ dADP + GDP  (cytosol)
   Genes: 0000000.0.peg.2702

20. orotidine-5'-phosphate decarboxylase (OMPDC), EC 4.1.1.23
   H+ + Orotidine 5'-phosphate → CO2 + UMP  (cytosol)
   Genes: 449673.7.peg.3193

21. phosphoribosylaminoimidazolesuccinocarboxamide synthase (PRASCSi), EC 6.3.2.6
   5-amino-1-(5-phospho-D-ribosyl)imidazole-4-carboxylate + L-aspartate(1-) + ATP → (S)-2-[5-Amino-1-(5-phospho-D-ribosyl)imidazole-4-carboxamido]succinate + ADP + H+ + phosphate  (cytosol)
   Genes: 449673.7.peg.3184

22. yUMP synthetase (YUMPS), EC 4.2.1.70
   alpha-D-Ribose 5-phosphate + uracil ⇌ H2O + Pseudouridine 5-phosphate  (cytosol)
   Genes: (0000000.0.peg.1032 and 0000000.0.peg.2357 and 0000000.0.peg.3381 and 0000000.0.peg.417) or (0000000.0.peg.2039 and 0000000.0.peg.3172)